Cardiolipin Biosynthesis CL(10:0/14:0/14:0/i-17:0) (SMP0599305)

Organism: Rattus norvegicus
Category: Metabolite Pathway / Metabolic
Propagated by homology from SMP0177444

Summary:
Cardiolipin (CL) is an important component of the inner mitochondrial membrane where it constitutes about 20% of the total lipid composition. It is essential for the optimal function of numerous enzymes that are involved in mitochondrial energy metabolism (Wikipedia). Cardiolipin biosynthesis occurs mainly in the mitochondria, but there also exists an alternative synthesis route for CDP-diacylglycerol that takes place in the endoplasmic reticulum. This second route may supplement this pathway. All membrane-localized enzymes are coloured dark green in the image. First, dihydroxyacetone phosphate (or glycerone phosphate) from glycolysis is used by the cytosolic enzyme glycerol-3-phosphate dehydrogenase [NAD(+)] to synthesize sn-glycerol 3-phosphate. Second, the mitochondrial outer membrane enzyme glycerol-3-phosphate acyltransferase esterifies an acyl-group to the sn-1 position of sn-glycerol 3-phosphate to form 1-acyl-sn-glycerol 3-phosphate (lysophosphatidic acid or LPA). Third, the enzyme 1-acyl-sn-glycerol-3-phosphate acyltransferase converts LPA into phosphatidic acid (PA or 1,2-diacyl-sn-glycerol 3-phosphate) by esterifying an acyl-group to the sn-2 position of the glycerol backbone. PA is then transferred to the inner mitochondrial membrane to continue cardiolipin synthesis. Fourth, magnesium-dependent phosphatidate cytidylyltransferase catalyzes the conversion of PA into CDP-diacylglycerol. Fifth, CDP-diacylglycerol--glycerol-3-phosphate 3-phosphatidyltransferase synthesizes phosphatidylglycerophosphate (PGP). Sixth, phosphatidylglycerophosphatase and protein-tyrosine phosphatase dephosphorylates PGP to form phosphatidylglycerol (PG). Last, cardiolipin synthase catalyzes the synthesis of cardiolipin by transferring a phosphatidyl group from a second CDP-diacylglycerol to PG. It requires a divalent metal cation cofactor.

References:
PMID 15057822, PMID 22673903, PMID 15489334, PMID 15632090